octanoyl-[acyl-carrier protein] biosynthesis (mitochondria, yeast) in an organism or community that the file does not name
Subsystem of output_orthofinder_from_ec042 (PaulineGHG/aucomana), a genome-scale metabolic model of an organism or community that the file does not name. It holds 5 reactions and 4 genes.

1. acetoacetyl-[acyl-carrier protein] reductase
   an acetoacetyl-[acp] + NADPH + H+ → a (3R)-3-hydroxybutanoyl-[acp] + NADP+  (cytosol)
   Genes: EcHS_A1215

2. 3-oxo-hexanoyl-[acyl-carrier protein] synthase
   a butanoyl-[acp] + a malonyl-[acp] + H+ → a 3-oxohexanoyl-[acp] + CO2 + a soluble [acyl-carrier protein]  (cytosol)
   Genes: (EcHS_A2474) or (EcHS_A1213) or (EcHS_A1217)

3. 3-hydroxyhexanoyl-[acyl-carrier protein] reductase
   a 3-oxohexanoyl-[acp] + NADPH + H+ → a (3R)-3-hydroxyhexanoyl-[acp] + NADP+  (cytosol)
   Genes: EcHS_A1215

4. 3-oxo-octanoyl-[acyl-carrier protein] synthase
   a hexanoyl-[acp] + a malonyl-[acp] + H+ → a 3-oxooctanoyl-[acp] + CO2 + a soluble [acyl-carrier protein]  (cytosol)
   Genes: (EcHS_A2474) or (EcHS_A1213) or (EcHS_A1217)

5. 3-oxo-octanoyl-[acyl-carrier protein] reductase
   a 3-oxooctanoyl-[acp] + H+ + NADPH → NADP+ + a (3R)-3-hydroxyoctanoyl-[acp]  (cytosol)
   Genes: EcHS_A1215